Transport, Outer Membrane Porin in an organism or community that the file does not name
Subsystem of SRR9222181.asm1 (Gibbons-Lab/2021_microbiome_course_data), a genome-scale metabolic model of an organism or community that the file does not name. It holds 86 reactions and 6 genes.
The model file names no subsystems; reactions are grouped by the subsystem or pathway that their identifiers have in BiGG, VMH, KEGG or MetaCyc, so a group may be only a fragment of its pathway.

1. 3AMP transport via diffusion (extracellular to periplasm)
   3 AMP [extracellular space] <-> 3 AMP [periplasm]

2. 3CMP transport via diffusion (extracellular to periplasm)
   3 CMP [extracellular space] <-> 3 CMP [periplasm]

3. N-Acetyl-D-glucosamine transport via diffusion (extracellular to periplasm)
   N-Acetyl-D-glucosamine [extracellular space] <-> N-Acetyl-D-glucosamine [periplasm]

4. Cisaconitat transport via diffusion extracellular to periplasm
   Cis-Aconitate [extracellular space] <-> Cis-Aconitate [periplasm]

5. Acetate transport via diffusion (extracellular to periplasm)
   Acetate [extracellular space] <-> Acetate [periplasm]

6. Adenine transport via diffusion (extracellular to periplasm)
   Adenine [extracellular space] <-> Adenine [periplasm]

7. D-alanyl-D-alanine (DalaDala) transport via diffusion (extracellular to periplasm)
   D-Alanyl-D-alanine [extracellular space] <-> D-Alanyl-D-alanine [periplasm]

8. L-alanine transport via diffusion (extracellular to periplasm)
   L-Alanine [extracellular space] <-> L-Alanine [periplasm]

9. GlcNAc-anhMurNAc transport via diffusion (extracellular to periplasm)
   N-Acetyl-D-glucosamine(anhydrous)N-Acetylmuramic acid [extracellular space] <-> N-Acetyl-D-glucosamine(anhydrous)N-Acetylmuramic acid [periplasm]

10. L-arginine transport via diffusion (extracellular to periplasm)
   L-Arginine [extracellular space] <-> L-Arginine [periplasm]

11. L-asparagine transport via diffusion (extracellular to periplasm)
   L-Asparagine [extracellular space] <-> L-Asparagine [periplasm]

12. Calcium (Ca+2) transport via diffusion (extracellular to periplasm), EC 3.6.3.8
   Calcium [extracellular space] <-> Calcium [periplasm]

13. Cadmium (Cd+2) transport via diffusion (extracellular to periplasm)
   Cadmium [extracellular space] <-> Cadmium [periplasm]

14. Choline transport via diffusion (extracellular to periplasm)
   Choline [extracellular space] <-> Choline [periplasm]

15. Chitobiose transport via diffusion (extracellular to periplasm)
   N,N'-diacetylchitobiose [extracellular space] <-> N,N'-diacetylchitobiose [periplasm]

16. Cellobiose transport transport via diffusion extracellular to periplasm
   Cellobiose [extracellular space] <-> Cellobiose [periplasm]

17. Chloride (Cl-1) transport via diffusion (extracellular to periplasm)
   Chloride [extracellular space] <-> Chloride [periplasm]

18. Chloramphenicol transport via diffusion (extracellular to periplasm)
   Chloramphenicol [extracellular space] <-> Chloramphenicol [periplasm]

19. CO2 transport via diffusion (extracellular to periplasm)
   CO2 [extracellular space] <-> CO2 [periplasm]
   Genes: none (spontaneous)

20. L-carnitine transport via diffusion (extracellular to periplasm)
   L-Carnitine [extracellular space] <-> L-Carnitine [periplasm]

21. Cytidine transport via diffusion (extracellular to periplasm)
   Cytidine [extracellular space] <-> Cytidine [periplasm]

22. D-Alanine transport via diffusion (extracellular to periplasm)
   D-Alanine [extracellular space] <-> D-Alanine [periplasm]

23. D-arabinose transport via diffusion (extracellular to periplasm)
   D Arabinose [extracellular space] <-> D Arabinose [periplasm]

24. Decanoate transport via diffusion (extracellular to periplasm)
   Decanoate (n-C10:0) [extracellular space] <-> Decanoate (n-C10:0) [periplasm]

25. Dimethyl sulfoxide transport via diffusion (extracellular to periplasm)
   Dimethyl sulfoxide [extracellular space] <-> Dimethyl sulfoxide [periplasm]

26. Dimethyl sulfide transport via diffusion (extracellular to periplasm)
   Dimethyl sulfide [extracellular space] <-> Dimethyl sulfide [periplasm]

27. Doxorubicin transport via diffusion (extracellular to periplasm)
   Doxorubicin [extracellular space] <-> Doxorubicin [periplasm]

28. Iron (II) transport via diffusion (extracellular to periplasm)
   Fe2+ [extracellular space] <-> Fe2+ [periplasm]
   Genes: k141_255_4

29. D-fructose transport via diffusion (extracellular to periplasm)
   D-Fructose [extracellular space] <-> D-Fructose [periplasm]

30. Fusidic acid transport via diffusion (extracellular to periplasm)
   Fusidic acid [extracellular space] <-> Fusidic acid [periplasm]

31. Glycero-3-phosphoethanolamine transport via diffusion (extracellular to periplasm)
   Sn-Glycero-3-phosphoethanolamine [extracellular space] <-> Sn-Glycero-3-phosphoethanolamine [periplasm]

32. Glycerophoglycerol transport via diffusion (extracellular to periplasm)
   Glycerophosphoglycerol [extracellular space] <-> Glycerophosphoglycerol [periplasm]

33. D-glucuronat transport via diffusion (extracellular to periplasm)
   D-Glucuronate [extracellular space] <-> D-Glucuronate [periplasm]

34. L-glutamine transport via diffusion (extracellular to periplasm)
   L-Glutamine [extracellular space] <-> L-Glutamine [periplasm]

35. Glycerol-2-phosphate transport via diffusion (extracellular to periplasm)
   Glycerol 2-phosphate [extracellular space] <-> Glycerol 2-phosphate [periplasm]

36. Glycerol-3-phosphate transport via diffusion (extracellular to periplasm)
   Glycerol 3-phosphate [extracellular space] <-> Glycerol 3-phosphate [periplasm]

37. Glycine transport via diffusion (extracellular to periplasm)
   Glycine [extracellular space] <-> Glycine [periplasm]

38. Guanosine transport via diffusion (extracellular to periplasm)
   Guanosine [extracellular space] <-> Guanosine [periplasm]

39. Hydrogen peroxide transport via diffusion (external)
   Hydrogen peroxide [extracellular space] <-> Hydrogen peroxide [periplasm]
   Genes: none (spontaneous)

40. H2O transport via diffusion (extracellular to periplasm)
   H2O [extracellular space] <-> H2O [periplasm]
   Genes: k141_157_100 (can also be spontaneous)

41. H2s transport via diffusion (extracellular to periplasm)
   Hydrogen sulfide [extracellular space] <-> Hydrogen sulfide [periplasm]

42. Hydrogen transport via diffusion (extracellular to periplasm)
   Hydrogen [extracellular space] <-> Hydrogen [periplasm]
   Genes: k141_157_24 and k141_497_12 and k141_497_13

43. L-histidine transport via diffusion (extracellular to periplasm)
   L-Histidine [extracellular space] <-> L-Histidine [periplasm]

44. Hexanoate transport via diffusion (extracellular to periplasm)
   Hexanoate (n-C6:0) [extracellular space] <-> Hexanoate (n-C6:0) [periplasm]

45. Citrate transport via diffusion extracellular to periplasm
   Isocitrate [extracellular space] <-> Isocitrate [periplasm]

46. L-isoleucine transport via diffusion (extracellular to periplasm)
   L-Isoleucine [extracellular space] <-> L-Isoleucine [periplasm]

47. Indole transport via diffusion (extracellular to periplasm)
   Indole [extracellular space] <-> Indole [periplasm]

48. L-alanyl-L-glutamate transport via diffusion (extracellular to periplasm)
   L-alanine-L-glutamate [extracellular space] <-> L-alanine-L-glutamate [periplasm]

49. L-lysine transport via diffusion (extracellular to periplasm)
   L-Lysine [extracellular space] <-> L-Lysine [periplasm]

50. D-Malate transport via diffusion (extracellular to periplasm)
   D-Malate [extracellular space] <-> D-Malate [periplasm]

51. D-mannose transport via diffusion (extracellular to periplasm)
   D-Mannose [extracellular space] <-> D-Mannose [periplasm]

52. D-methionine transport via diffusion (extracellular to periplasm)
   D-Methionine [extracellular space] <-> D-Methionine [periplasm]

53. L-methionine transport via diffusion (extracellular to periplasm)
   L-Methionine [extracellular space] <-> L-Methionine [periplasm]

54. Magnesium (Mg+2) transport via diffusion (extracellular to periplasm)
   Magnesium [extracellular space] <-> Magnesium [periplasm]

55. Molybdate transport via diffusion (extracellular to periplasm)
   Molybdate [extracellular space] <-> Molybdate [periplasm]

56. Nitrious oxide transport via diffusion (extracellular to periplasm)
   Nitrous oxide [extracellular space] <-> Nitrous oxide [periplasm]

57. Ammonia transport via diffusion (extracellular to periplasm)
   Ammonium [extracellular space] <-> Ammonium [periplasm]
   Genes: none (spontaneous)

58. Nickel transport via diffusion (extracellular to periplasm)
   Nickel [extracellular space] <-> Nickel [periplasm]

59. Nitrate transport via diffusion (extracellular to periplasm)
   Nitrate [extracellular space] <-> Nitrate [periplasm]

60. Oxygen transport via diffusion (extracellular to periplasm)
   O2 [extracellular space] <-> O2 [periplasm]
   Genes: none (spontaneous)

61. Oxaloacetate transport via diffusion extracellular to periplasm, EC 5.3.2.2
   Oxaloacetate [extracellular space] <-> Oxaloacetate [periplasm]

62. Octanoate transport via diffusion (extracellular to periplasm)
   Octanoate (n-C8:0) [extracellular space] <-> Octanoate (n-C8:0) [periplasm]

63. Ornithine transport via diffusion (extracellular to periplasm)
   Ornithine [extracellular space] <-> Ornithine [periplasm]

64. Orotate transport via diffusion (extracellular to periplasm)
   Orotate [extracellular space] <-> Orotate [periplasm]

65. Phenethylacetaldehyde transport via diffusion (extracellular to periplasm)
   Phenylacetaldehyde [extracellular space] <-> Phenylacetaldehyde [periplasm]

66. Phenethylamine transport via diffusion (extracellular to periplasm)
   Phenethylamine [extracellular space] <-> Phenethylamine [periplasm]

67. Propionate transport via diffusion
   Propionate (n-C3:0) [extracellular space] <-> Propionate (n-C3:0) [periplasm]

68. L-Prolinylglycine transport via diffusion (extracellular to periplasm)
   L-Prolinylglycine [extracellular space] <-> L-Prolinylglycine [periplasm]

69. L-proline transport via diffusion (extracellular to periplasm)
   L-Proline [extracellular space] <-> L-Proline [periplasm]

70. Ribose transport via diffusion (extracellular to periplasm)
   D-Ribose [extracellular space] <-> D-Ribose [periplasm]

71. Selenate transport via diffusion (extracellular to periplasm)
   Selenate [extracellular space] <-> Selenate [periplasm]

72. L-serine transport via diffusion (extracellular to periplasm)
   L-Serine [extracellular space] <-> L-Serine [periplasm]

73. Selenite transport via diffusion (extracellular to periplasm)
   Selenite [extracellular space] <-> Selenite [periplasm]

74. Sulfite transport via diffusion (extracellular to periplasm)
   Sulfite [extracellular space] <-> Sulfite [periplasm]

75. Sulfate transport via diffusion (extracellular to periplasm)
   Sulfate [extracellular space] <-> Sulfate [periplasm]
   Genes: k141_493_29

76. Sucrose transport transport via diffusion (extracellular to periplasm)
   Sucrose [extracellular space] <-> Sucrose [periplasm]

77. Tetrathionate transport via diffusion extracellular to periplasm
   Tetrathionate [extracellular space] <-> Tetrathionate [periplasm]

78. Trimethylamine N-oxide transport via diffusion (extracellular to periplasm)
   Trimethylamine N-oxide [extracellular space] <-> Trimethylamine N-oxide [periplasm]

79. Trimethylamine transport via diffusion (extracellular to periplasm)
   Trimethylamine [extracellular space] <-> Trimethylamine [periplasm]

80. Trehalose transport via diffusion (extracellular to periplasm)
   Trehalose [extracellular space] <-> Trehalose [periplasm]

81. Thiosulfate transport via diffusion (extracellular to periplasm)
   Thiosulfate [extracellular space] <-> Thiosulfate [periplasm]

82. Tetracycline transport via diffusion (extracellular to periplasm)
   Tetracycline [extracellular space] <-> Tetracycline [periplasm]

83. Uracil transport via diffusion (extracellular to periplasm)
   Uracil [extracellular space] <-> Uracil [periplasm]

84. L-valine transport via diffusion (extracellular to periplasm)
   L-Valine [extracellular space] <-> L-Valine [periplasm]

85. Xanthine transport via diffusion (extracellular to periplasm)
   Xanthine [extracellular space] <-> Xanthine [periplasm]

86. D-xylose transport via diffusion (extracellular to periplasm)
   D-Xylose [extracellular space] <-> D-Xylose [periplasm]